Ascorbate and aldarate metabolism in Coprococcus sp. ART55/1
Subsystem of Path2Models BMID000000142433, a genome-scale metabolic model of Coprococcus sp. ART55/1. It holds 1 reaction and 1 gene.
The model assigns no subsystems; reactions are grouped by the KEGG pathway of their KEGG reaction, so a group may be only a fragment of its pathway. Arrows are two-way because the pipeline did not curate directions.

reaction | equation | compartment | EC | gene rule | PMID
UDP-glucose:NAD+ 6-oxidoreductase | H2O + UDP-D-glucose(2-) + 2 NAD(+) <=> 3 H(+) + 2 NADH(2-) + UDP-alpha-D-glucuronate(3-) | intracellular | 1.1.1.22 | CCU_15170 | -